L-ornithine biosynthesis I in an organism or community that the file does not name
Subsystem of filtered-Reactions.tbl (DriesClose/Validation-PaRMMoSaHN), a genome-scale metabolic model of an organism or community that the file does not name. It holds 4 reactions and 4 genes.

reaction | equation | compartment | EC | gene rule | PMID
N2-Acetyl-L-ornithine:2-oxoglutarate aminotransferase | 2-Oxoglutarate + N-Acetylornithine ⇌ L-Glutamate + 2-Acetamido-5-oxopentanoate | cytosol | 2.6.1.11, 2.6.1.69 | KDHFCO_09125 | -
Acetyl-CoA:L-glutamate N-acetyltransferase | L-Glutamate + Acetyl-CoA → H+ + CoA + N-Acetyl-L-glutamate | cytosol | 2.3.1.1 | KDHFCO_09130 | -
ATP:N-acetyl-L-glutamate 5-phosphotransferase | ATP + N-Acetyl-L-glutamate ⇌ ADP + n-acetylglutamyl-phosphate | cytosol | 2.7.2.8 | KDHFCO_09120 | -
N-acetyl-L-glutamate-5-semialdehyde:NADP+ 5-oxidoreductase (phosphrylating) | Phosphate + NADP + 2-Acetamido-5-oxopentanoate ⇌ H+ + NADPH + n-acetylglutamyl-phosphate | cytosol | 1.2.1.38 | KDHFCO_09135 | -

Genes: KDHFCO_09130, KDHFCO_09125, KDHFCO_09120, KDHFCO_09135